output (mishakula-group/BioEMMA_article): L-isoleucine biosynthesis II
Organism: an organism or community that the file does not name
16 reactions and 14 genes.

1. L-Leucine:2-oxoglutarate aminotransferase, EC 2.6.1.42
   2-Oxoglutarate + L-Leucine ⇌ L-Glutamate + 4MOP  (cytosol)
   Genes: GJPNBCKF_03051

2. L-Valine:2-oxoglutarate aminotransferase, EC 2.6.1.42
   2-Oxoglutarate + L-Valine ⇌ L-Glutamate + 3-Methyl-2-oxobutanoate  (cytosol)
   Genes: GJPNBCKF_03051

3. L-Isoleucine:2-oxoglutarate aminotransferase, EC 2.6.1.42
   2-Oxoglutarate + L-Isoleucine ⇌ L-Glutamate + 3MOP  (cytosol)
   Genes: GJPNBCKF_03051

4. 2,3-Dihydroxy-3-methylbutanoate hydro-lyase, EC 4.2.1.9
   2,3-Dihydroxy-isovalerate → H2O + 3-Methyl-2-oxobutanoate  (cytosol)
   Genes: GJPNBCKF_00138 or GJPNBCKF_02203 or GJPNBCKF_03052 or GJPNBCKF_04294

5. (R)-2-Methylmalate hydro-lyase, EC 4.2.1.35
   D-Citramalate ⇌ H2O + Citraconate  (cytosol)
   Genes: GJPNBCKF_01570 and GJPNBCKF_01571

6. (R)-2,3-Dihydroxy-3-methylbutanoate hydro-lyase, EC 4.2.1.9
   (2R)-2,3-dihydroxy-3-methylbutanoate → H2O + 3-Methyl-2-oxobutanoate  (cytosol)
   Genes: GJPNBCKF_00138 or GJPNBCKF_02203 or GJPNBCKF_03052 or GJPNBCKF_04294

7. pyruvate:pyruvate acetaldehydetransferase (decarboxylating), EC 2.2.1.6, 4.1.3.18
   H+ + 2 Pyruvate → CO2 + ALCTT  (cytosol)
   Genes: (GJPNBCKF_00532 or GJPNBCKF_01575 or GJPNBCKF_02109 or GJPNBCKF_03822) and GJPNBCKF_01576

8. 2-Acetolactate pyruvate-lyase (carboxylating), EC 2.2.1.6, 4.1.3.18
   ALCTT + TPP ⇌ Pyruvate + 2-Hydroxyethyl-ThPP  (cytosol)
   Genes: (GJPNBCKF_00532 or GJPNBCKF_01575 or GJPNBCKF_02109 or GJPNBCKF_03822) and GJPNBCKF_01576

9. pyruvate:thiamin diphosphate acetaldehydetransferase (decarboxylating), EC 1.2.4.1
   H+ + Pyruvate + TPP → CO2 + 2-Hydroxyethyl-ThPP  (cytosol)
   Genes: (GJPNBCKF_00532 or GJPNBCKF_01575 or GJPNBCKF_02109 or GJPNBCKF_03822) and GJPNBCKF_01576 and GJPNBCKF_01609

10. (S)-2-Aceto-2-hydroxybutanoate pyruvate-lyase (carboxylating), EC 2.2.1.6, 4.1.3.18
   2-Hydroxyethyl-ThPP + 2-Oxobutyrate ⇌ TPP + 2-Aceto-2-hydroxybutanoate  (cytosol)
   Genes: (GJPNBCKF_00532 or GJPNBCKF_01575 or GJPNBCKF_02109 or GJPNBCKF_03822) and GJPNBCKF_01576

11. (S)-2-Acetolactate pyruvate-lyase (carboxylating), EC 2.2.1.6, 4.1.3.18
   TPP + (2S)-2-hydroxy-2-methyl-3-oxobutanoate ⇌ Pyruvate + 2-Hydroxyethyl-ThPP  (cytosol)
   Genes: (GJPNBCKF_00532 or GJPNBCKF_01575 or GJPNBCKF_02109 or GJPNBCKF_03822) and GJPNBCKF_01576

12. pyruvate:2-oxobutanoate acetaldehydetransferase (decarboxylating), EC 2.2.1.6, 4.1.3.18
   H+ + Pyruvate + 2-Oxobutyrate → CO2 + 2-Aceto-2-hydroxybutanoate  (cytosol)
   Genes: (GJPNBCKF_00532 or GJPNBCKF_01575 or GJPNBCKF_02109 or GJPNBCKF_03822) and GJPNBCKF_01576

13. ketol-acid reductoisomerase (2-Acetolactate), EC 1.1.1.86, 1.1.1.89
   H+ + NADPH + 2-Aceto-2-hydroxybutanoate ⇌ NADP + 2,3-Dihydroxy-3-methylvalerate  (cytosol)
   Genes: GJPNBCKF_03055

14. (R)-2,3-Dihydroxy-3-methylpentanoate hydro-lyase, EC 4.2.1.9
   2,3-Dihydroxy-3-methylvalerate → H2O + 3MOP  (cytosol)
   Genes: GJPNBCKF_00138 or GJPNBCKF_02203 or GJPNBCKF_03052 or GJPNBCKF_04294

15. dihydroxy-acid dehydratase (2,3-dihydroxy-3-methylpentanoate), EC 4.2.1.9
   2,3-Dihydroxy-3-methylvalerate → H2O + (R)-2-Oxo-3-methylpentanoate  (cytosol)
   Genes: GJPNBCKF_00138 or GJPNBCKF_02203 or GJPNBCKF_03052 or GJPNBCKF_04294

16. pyruvate:pyruvate acetaldehydetransferase (decarboxylating), EC 2.2.1.6, 4.1.3.18
   H+ + 2 Pyruvate → CO2 + (2S)-2-hydroxy-2-methyl-3-oxobutanoate  (cytosol)
   Genes: (GJPNBCKF_00532 or GJPNBCKF_01575 or GJPNBCKF_02109 or GJPNBCKF_03822) and GJPNBCKF_01576